Path2Models BMID000000141134: Caprolactam degradation
Organism: Clostridium cellulovorans (strain ATCC 35296 / DSM 3052 / OCM 3 / 743B)
1 reaction and 5 genes.
The model assigns no subsystems; reactions are grouped by the KEGG pathway of their KEGG reaction, so a group may be only a fragment of its pathway. Arrows are two-way because the pipeline did not curate directions.

1. (S)-3-hydroxyacyl-CoA:NAD+ oxidoreductase, EC 1.1.1.157, 1.1.1.35
   H(+) + NADH(2-) + 3-oxoadipyl-CoA(5-) <-> 3-hydroxyadipyl-CoA + NAD(+)  (intracellular)
   Genes: Clocel_2629 or Clocel_2972 or MetaCyc_GIXD_2696_MONOMER or MetaCyc_GIXD_3054_MONOMER or MetaCyc_GIXD_4126_MONOMER